Aminosugars metabolism in Acinetobacter baumannii strain 1401639.4
Subsystem of iCN718 strain model 1401639.4, a genome-scale metabolic model of Acinetobacter baumannii strain 1401639.4. It holds 9 reactions and 7 genes.

- D-Fructose 6-phosphate + L-Glutamine => D-Glucosamine 6-phosphate + L-Glutamate in the cytosol. Glutamine-fructose-6-phosphate transaminase (EC 2.6.1.16), encoded by ABAYE0089.
- D-Glucosamine 1-phosphate <=> D-Glucosamine 6-phosphate in the cytosol. Phosphoglucosamine mutase (EC 5.4.2.10), encoded by ABAYE0167.
- Acetyl-CoA + D-Glucosamine 1-phosphate => N-Acetyl-D-glucosamine 1-phosphate + CoA + H+ in the cytosol. Glucosamine-1-phosphate N-acetyltransferase (EC 2.3.1.157, 2.3.1.4), encoded by ABAYE0090.
- N-Acetyl-D-glucosamine 1-phosphate + H+ + UTP C9H11N2O15P3 <=> Diphosphate + UDP-N-acetyl-D-glucosamine in the cytosol. UDP-N-acetylglucosamine diphosphorylase (EC 2.7.7.23), encoded by ABAYE0090.
- H2O + UDP-N-acetyl-D-glucosamine <=> N-Acetyl-D-mannosamine + H+ + UDP C9H11N2O12P2 in the cytosol. UDP-N-acetyl-D-glucosamine 2-epimerase (Hydrolysis) (EC 3.2.1.183, 5.1.3.14, 5.1.3.7), encoded by ABAYE0969.
- UDP-N-acetyl-D-glucosamine <=> UDP-N-acetyl-D-mannosamine in the cytosol. UDP-N-acetylglucosamine 2-epimerase (EC 5.1.3.14), encoded by ABAYE0969.
- Phosphoenolpyruvate + UDP-N-acetyl-D-glucosamine => Phosphate + UDP-N-acetyl-3-O-(1-carboxyvinyl)-D-glucosamine in the cytosol. UDP-N-acetylglucosamine 1-carboxyvinyltransferase (EC 2.5.1.7), encoded by ABAYE3133.
- H+ + NADPH + UDP-N-acetyl-3-O-(1-carboxyvinyl)-D-glucosamine => NADP+ + UDP-N-acetylmuramate in the cytosol. UDP-N-acetylenolpyruvoylglucosamine reductase (EC 1.3.1.98), encoded by ABAYE1526.
- N,N'-diacetylchitobiose + H2O => 2 N-Acetyl-D-glucosamine in the cytosol. Beta-N-acetylhexosaminidase, cytosol (EC 3.2.1.52), encoded by ABAYE3272.

Genes: ABAYE0089, ABAYE0167, ABAYE0090, ABAYE0969, ABAYE3133, ABAYE1526, ABAYE3272